One subsystem of Path2Models BMID000000142678, a genome-scale metabolic model of Desulfovibrio hydrothermalis AM13 = DSM 14728: 14 reactions and 15 genes.
The model assigns no subsystems; reactions are grouped by the KEGG pathway of their KEGG reaction, so a group may be only a fragment of its pathway. Arrows are two-way because the pipeline did not curate directions.

- beta-D-fructofuranose 6-phosphate(2-) ⇌ alpha-D-glucose 6-phosphate(2-) in the intracellular. alpha-D-Glucose 6-phosphate ketol-isomerase (EC 5.3.1.9), encoded by DESAM_20797.
- alpha-D-glucose 6-phosphate(2-) ⇌ alpha-D-glucose 1-phosphate(2-) in the intracellular. alpha-D-Glucose 1-phosphate 1,6-phosphomutase (EC 5.4.2.10, 5.4.2.2, 5.4.2.5, 5.4.2.6, 5.4.2.8), encoded by DESAM_20561 or DESAM_22887.
- H(+) + diphosphate(3-) + UDP-D-glucose(2-) ⇌ H(+) + UTP (3-) + alpha-D-glucose 1-phosphate(2-) in the intracellular. UTP:alpha-D-glucose-1-phosphate uridylyltransferase (EC 2.7.7.9), encoded by DESAM_22192.
- H2O + UDP-D-glucose(2-) ⇌ 2 H(+) + UMP(2-) + alpha-D-glucose 1-phosphate(2-) in the intracellular. UDP-glucose glucophosphohydrolase (EC 3.6.1.45, 3.6.1.8, 3.6.1.9), encoded by DESAM_10130.
- linear maltodextrin + alpha-D-glucose 1-phosphate(2-) ⇌ starch + phosphate in the intracellular. 1,4-alpha-D-Glucan:orthophosphate alpha-D-glucosyltransferase (EC 2.4.1.1), encoded by DESAM_20409 or DESAM_22043 or DESAM_23096.
- linear maltodextrin ⇌ starch in the intracellular. 1,4-alpha-D-Glucan:1,4-alpha-D-glucan 6-alpha-D-(1,4-alpha-D-glucano)-transferase (EC 2.4.1.18), encoded by DESAM_21650.
- alpha,alpha-trehalose ⇌ starch in the intracellular. R09995, encoded by DESAM_23077.
- H(+) + alpha-D-glucose 6-phosphate(2-) + ADP ⇌ ATP + alpha-D-glucose in the intracellular. ATP:alpha-D-glucose 6-phosphotransferase (EC 2.7.1.1, 2.7.1.2), encoded by DESAM_22598.
- maltose + H2O ⇌ 2 alpha-D-glucose in the intracellular. maltose glucohydrolase (EC 3.2.1.20), encoded by DESAM_23078.
- H2O + alpha-D-glucose 6-phosphate(2-) ⇌ phosphate + alpha-D-glucose in the intracellular. alpha-D-Glucose 6-phosphate phosphohydrolase (EC 3.1.3.9), encoded by DESAM_22598.
- H2O + UDP-D-glucose(2-) + 2 NAD(+) ⇌ 3 H(+) + 2 NADH(2-) + UDP-alpha-D-glucuronate(3-) in the intracellular. UDP-glucose:NAD+ 6-oxidoreductase (EC 1.1.1.22), encoded by DESAM_22265.
- UDP-alpha-D-galacturonate ⇌ UDP-alpha-D-glucuronate(3-) in the intracellular. UDP-glucuronate 4-epimerase (EC 5.1.3.6), encoded by DESAM_20726.
- maltose ⇌ D-glucopyranose + linear maltodextrin in the intracellular. 1,4-alpha-D-Glucan:1,4-alpha-D-glucan 4-alpha-D-glycosyltransferase (EC 2.4.1.25), encoded by DESAM_23078.
- linear maltodextrin + ADP ⇌ ADP-D-glucose + linear maltodextrin in the intracellular. ADP-glucose:1,4-alpha-D-glucan 4-alpha-D-glucosyltransferase (EC 2.4.1.21), encoded by DESAM_21648.

Genes: DESAM_20797, DESAM_20561, DESAM_22887, DESAM_22598, DESAM_22192, DESAM_22265, DESAM_10130, DESAM_20726, DESAM_21650, DESAM_20409, DESAM_22043, DESAM_23096, DESAM_23078, DESAM_21648, DESAM_23077

Subsystem: Starch and sucrose metabolism